One subsystem of AGORA2 Streptococcus agalactiae GB00112, a genome-scale metabolic model of Streptococcus agalactiae GB00112, version 2.01: 4 reactions and 8 genes.

- Adenine + 5-Phospho-alpha-D-ribose 1-diphosphate => AMP + Diphosphate in the cytosol. Adenine Phosphoribosyltransferase (EC 2.4.2.7, 2.4.2.8), encoded by GB112_RS119555 or QOR44_RS06015 [WP_000365343.1]. Rhea 16612; KEGG R00190; MetaNetX MNXR95482.
- Guanine + 5-Phospho-alpha-D-ribose 1-diphosphate => GMP + Diphosphate in the cytosol. Guanine Phosphoribosyltransferase (EC 2.4.2.22, 2.4.2.7, 2.4.2.8), encoded by GB112_RS113380 or hpt [WP_000892188.1]. Rhea 25427; KEGG R01229; MetaNetX MNXR100409.
- Hypoxanthine + 5-Phospho-alpha-D-ribose 1-diphosphate => IMP + Diphosphate in the cytosol. Hypoxanthine Phosphoribosyltransferase (Hypoxanthine) (EC 2.4.2.8), encoded by GB112_RS113380 or hpt [WP_000892188.1]. Rhea 17976; KEGG R01132; MetaNetX MNXR100752.
- 5-Phospho-alpha-D-ribose 1-diphosphate + uracil => Diphosphate + UMP in the cytosol. uracil phosphoribosyltransferase (EC 2.4.2.9), encoded by (GB112_RS111490 or WP_000155913.1 or GB112_RS111000 or upp [WP_000514490.1]) and GB112_RS111000. KEGG R00966; MetaNetX MNXR105142.

Subsystem: Nucleotide salvage pathway